ABC transporters - Stenotrophomonas sp. Pemsol
KEGG pathway steo02010
Organism: Stenotrophomonas sp. Pemsol (Prokaryotes > Bacteria > other Gammaproteobacteria > Stenotrophomonas)
The steps and any description are KEGG's general ones. This genome's genes are matched to them by orthology.
Only part of this genome's gene assignments is listed here.
Class: Environmental Information Processing > Membrane transport

Interactions and regulation (reference wiring, genes placed by orthology)
Key: -> activation, -| inhibition, => induced expression, =| repressed expression, --- binding, -+- dissociation, ..> indirect effect, -/- lost interaction, ... state change.
Orthophosphate is linked to the complex of PEM_05055 [pstB] + pstA + pstC + pstS (relation type not given)
Lipopolysaccharide is linked to the complex of PEM_00995 [wzt] + PEM_00990 [wzm] (relation type not given)
Alkanesulfonate is linked to the complex of PEM_08660 [ssuB] + PEM_08655 [ssuC] + PEM_08665 [ssuA] (relation type not given)
Sodium cation is linked to the complex of PEM_17535 [natA] + PEM_17530 [natB] (relation type not given)
Fe3+ is linked to PEM_14365 [afuA] (relation type not given)
Molybdate is linked to the complex of PEM_09540 [modC] + modB + modA (relation type not given)
Lipoprotein is linked to the complex of lolD + PEM_06205 [lolC_E_F] (relation type not given)
Putrescine is linked to the complex of PEM_05235 [potI] + potG + PEM_05215 [potF] + PEM_05230 [potH] (relation type not given)
Lipopolysaccharide is linked to the complex of lptB + lptG + lptF (relation type not given)
Heme is linked to the complex of PEM_11510 [ccmA] + ccmB + PEM_11520 [ccmC] (relation type not given)
Maltose/Maltodextrin is linked to ugpC (relation type not given)
Galactose oligosaccharide/Cyclomaltodextrin/Maltodextrin is linked to ugpC (relation type not given)
Melibiose/Raffinose/Isomaltotriose is linked to ugpC (relation type not given)
Mannitol/D-Sorbitol is linked to ugpC (relation type not given)
D-Methionine is linked to the complex of PEM_15005 [metN] + PEM_15000 [metI] + PEM_15195 [metQ] (relation type not given)
Sucrose/Maltose/alpha,alpha-Trehalose is linked to ugpC (relation type not given)
Cellobiose is linked to ugpC (relation type not given)
alpha-1,5-L-Arabinobiose/alpha-1,5-L-Arabinotriose/alpha-1,5-L-Arabinotetraose is linked to ugpC (relation type not given)
Chitobiose is linked to ugpC (relation type not given)
Phospholipid is linked to the complex of PEM_01130 [mlaF]/PEM_18260 [mlaF] + PEM_01135 [mlaE]/PEM_18265 [mlaE] + PEM_18275 [mlaC] + mlaD/PEM_01125 [mlaD] + PEM_18280 [mlaB] (relation type not given)
D-Glucose/D-Mannose is linked to ugpC (relation type not given)

Genes
PEM_14365: ABC transporter substrate-binding protein [K02012]
PEM_09540: ABC transporter ATP-binding protein [K02017; EC 7.3.2.5]
modB (PEM_09545): (GenBank) molybdate ABC transporter permease subunit [K02018]
modA (PEM_09550): (GenBank) molybdate ABC transporter substrate-binding protein [K02020]
PEM_05055: phosphate ABC transporter ATP-binding protein PstB [K02036; EC 7.3.2.1]
pstC (PEM_05065): (GenBank) phosphate ABC transporter permease subunit PstC [K02037]
pstA (PEM_05060): (GenBank) phosphate ABC transporter, permease protein PstA [K02038]
pstS (PEM_05070): (GenBank) phosphate ABC transporter substrate-binding protein PstS [K02040]
pstS (PEM_05075): (GenBank) phosphate ABC transporter substrate-binding protein PstS [K02040]
PEM_01130: ABC transporter ATP-binding protein [K02065]
PEM_18260: ABC transporter ATP-binding protein [K02065]
PEM_01135: ABC transporter permease [K02066]
PEM_18265: ABC transporter permease [K02066]
PEM_01125: MCE family protein [K02067]
mlaD (PEM_18270): (GenBank) outer membrane lipid asymmetry maintenance protein MlaD [K02067]
PEM_15005: methionine ABC transporter ATP-binding protein [K02071]
PEM_15000: ABC transporter permease [K02072]
PEM_15195: MetQ/NlpA family lipoprotein [K02073]
PEM_11510: heme ABC exporter ATP-binding protein CcmA [K02193; EC 7.6.2.5]
ccmB (PEM_11515): (GenBank) heme exporter protein CcmB [K02194]
PEM_11520: heme ABC transporter permease [K02195]
PEM_11525: heme exporter protein CcmD [K02196]
PEM_05000: macrolide ABC transporter permease/ATP-binding protein MacB [K05685; EC 7.6.2.-]
PEM_08950: MacB family efflux pump subunit [K05685; EC 7.6.2.-]
lptB (PEM_03270): (GenBank) LPS export ABC transporter ATP-binding protein [K06861; EC 7.5.2.5]
lptF (PEM_01205): (GenBank) LPS export ABC transporter permease LptF [K07091]
PEM_18280: anti-sigma B factor antagonist [K07122]
PEM_18275: organic solvent ABC transporter [K07323]
PEM_00990: sugar ABC transporter permease [K09690]
PEM_00995: sugar ABC transporter ATP-binding protein [K09691; EC 7.5.2.14]
PEM_17530: ABC transporter permease [K09696]
PEM_17535: ABC transporter ATP-binding protein [K09697; EC 7.2.2.4]
PEM_06205: lipoprotein-releasing system transmembrane subunit LolC [K09808]
lolD (PEM_06210): (GenBank) lipoprotein-releasing ABC transporter ATP-binding protein LolD [K09810; EC 7.6.2.-]
PEM_15805: cell division protein FtsX [K09811]
ftsE (PEM_15810): (GenBank) cell division ATP-binding protein FtsE [K09812]
ugpC (PEM_06160): (GenBank) sn-glycerol-3-phosphate ABC transporter ATP-binding protein UgpC [K10112; EC 7.5.2.-]
PEM_05215: polyamine ABC transporter substrate-binding protein [K11073]
PEM_05235: putrescine ABC transporter permease PotI [K11074]
PEM_05230: putrescine ABC transporter permease [K11075]
potG (PEM_05225): (GenBank) polyamine ABC transporter ATP-binding protein [K11076; EC 7.6.2.16]
msbA (PEM_05500): (GenBank) lipid A export permease/ATP-binding protein MsbA [K11085; EC 7.5.2.6]
lptG (PEM_01210): (GenBank) lipopolysaccharide ABC transporter permease LptG [K11720]
PEM_09005: xenobiotic ABC transporter ATPase [K13409]
PEM_13540: ABC transporter [K13409]
PEM_14545: ABC transporter [K13409]
PEM_08665: hypothetical protein [K15553]
PEM_08655: ABC transporter permease [K15554]
PEM_08660: ABC transporter ATP-binding protein [K15555; EC 7.6.2.14]
cydC (PEM_11565): (GenBank) thiol reductant ABC exporter subunit CydC [K16012]
cydD (PEM_11570): (GenBank) thiol reductant ABC exporter subunit CydD [K16013]
PEM_04675: ABC transporter ATP-binding protein [K18893]
